GCA_000742135.1 (dienerlab/2026_strain_course): dibenzofuran degradation
Organism: an organism or community that the file does not name
4 reactions and 1 gene.

- H2O + 2,6-Dioxo-6-phenylhexa-3-enoate -> H+ + Benzoate + Oxopent-4-enoate in the cytosol. 2,6-Dioxo-6-phenylhexa-3-enoate benzoylhydrolase (EC 3.7.1.8), encoded by KN046818_1_2499.
- H2O + 2-Hydroxy-6-oxo-6-(4'-chlorophenyl)-hexa-2,4-dienoate -> H+ + Oxopent-4-enoate + 4-Chlorobenzoate in the cytosol. 2-Hydroxy-6-oxo-6-(4'-chlorophenyl)-hexa-2,4-dienoate benzoylhydrolase (EC 3.7.1.8), encoded by KN046818_1_2499.
- H2O + 2-Hydroxy-6-oxo-6-(2-hydroxyphenyl)-hexa-2,4-dienoate -> H+ + Oxopent-4-enoate + SALC in the cytosol. 2-hydroxy-6-oxo-6-(2-hydroxyphenyl)-hexa-2,4-dienoate benzoylhydrolase (EC 3.7.1.8), encoded by KN046818_1_2499.
- H2O + 2-Hydroxy-6-oxo-6-(2-hydroxyphenoxy)-hexa-2,4-dienoate <-> H+ + Catechol + 2-Hydroxymuconate in the cytosol. 2-hydroxy-6-oxo-6-(2-hydroxyphenoxy)-hexa-2,4-dienoate benzoylhydrolase (EC 3.7.1.8), encoded by KN046818_1_2499.